Biosynthesis of siderophore group nonribosomal peptides - Mycobacterium avium subsp. paratuberculosis MAP4
KEGG pathway mao01053
Organism: Mycobacterium avium subsp. paratuberculosis MAP4 (Prokaryotes > Bacteria > Actinomycetota > Mycobacterium)
Projected from a reference pathway through KEGG orthologs, so not all of it need apply to this organism.
Only part of this genome's gene assignments is listed here.
Class: Metabolism > Metabolism of terpenoids and polyketides

Reactions
- Chorismate <=> Isochorismate (R01717, EC 5.4.4.2). Catalysed by isochorismate synthase: MAP4_0469.
- 2,3-Dihydroxybenzoate => Enterochelin. 6 ATP + 3 2,3-Dihydroxybenzoate + 3 L-Serine <=> Enterochelin + 6 AMP + 6 Diphosphate (R07644, EC 6.3.2.14). Catalysed by enterobactin synthetase component D / holo-[acyl-carrier protein] synthase: MAP4_0908.
- Isochorismate => Salicylate. Isochorismate <=> Salicylate + Pyruvate (R06602, EC 4.2.99.21). Catalysed by salicylate synthetase: MAP4_1619.

Other genes on the map
- MAP4_1644: mycobactin salicyl-AMP ligase [K04787; EC 6.3.2.-]
- MAP4_1645: mycobactin phenyloxazoline synthetase [K04788]
- MAP4_1647: mycobactin polyketide synthetase MbtC [K04790]
- MAP4_1648: mycobactin polyketide synthetase MbtD [K04791]
- MAP4_1651: mycobactin peptide synthetase MbtF [K04792]
- MAP4_1652: mycobactin lysine-N-oxygenase [K04793]
